Pentose phosphate pathway in Prevotella copri ERR1022397
Subsystem of AGORA2 Prevotella copri ERR1022397, a genome-scale metabolic model of Prevotella copri ERR1022397, version 2.01. It holds 13 reactions and 12 genes.
Reactions are grouped by the subsystem they have in other AGORA2 strains.

1. Deoxyribokinase (DRBK), EC 2.7.1.15
   ATP + 2-deoxy-D-ribose -> 2-deoxy-D-ribose 5-phosphate(2-) + ADP + proton  (cytoplasm)
   Genes: ERR1022397.contigs.RAST.CDS.2471
   Rhea 30874; KEGG R02750; MetaNetX MNXR97781

2. 2-Deoxy-D-ribose-5-phosphate acetaldehyde-lyase (DRPAr), EC 4.1.2.4
   2-deoxy-D-ribose 5-phosphate(2-) <-> Acetaldehyde + Glyceraldehyde 3-phosphate  (cytoplasm)
   Genes: ERR1022397.contigs.RAST.CDS.2187
   MetaNetX MNXR50871

3. Transketolase (TKT1), EC 2.2.1.1
   alpha-D-Ribose 5-phosphate + D-xylulose 5-phosphate(2-) <-> Glyceraldehyde 3-phosphate + Sedoheptulose 7-phosphate  (cytoplasm)
   Genes: ERR1022397.contigs.RAST.CDS.625
   MetaNetX MNXR104868

4. Transketolase (TKT2), EC 2.2.1.1
   D-Erythrose 4-phosphate + D-xylulose 5-phosphate(2-) <-> D-Fructose 6-phosphate + Glyceraldehyde 3-phosphate  (cytoplasm)
   Genes: ERR1022397.contigs.RAST.CDS.625
   KEGG R01830; MetaNetX MNXR104869

5. ATPSedoheptulose 7-phosphate 1-phosphotransferase (PFK_3), EC 2.7.1.11
   ATP + Sedoheptulose 7-phosphate -> ADP + proton + Sedoheptulose 1,7-bisphosphate  (cytoplasm)
   Genes: ERR1022397.contigs.RAST.CDS.1025 or ERR1022397.contigs.RAST.CDS.1266
   MetaNetX MNXR4174

6. Sedoheptulose 1,7-bisphosphate D-glyceraldehyde-3-phosphate-lyase (FBA3), EC 4.1.2.13
   Sedoheptulose 1,7-bisphosphate <-> Dihydroxyacetone phosphate + D-Erythrose 4-phosphate  (cytoplasm)
   Genes: ERR1022397.contigs.RAST.CDS.1934
   MetaNetX MNXR2186

7. Ribokinase (RBK), EC 2.7.1.15
   ATP + D-ribose -> ADP + proton + alpha-D-Ribose 5-phosphate  (cytoplasm)
   Genes: ERR1022397.contigs.RAST.CDS.2471
   MetaNetX MNXR103431

8. Phosphoribosylpyrophosphate Synthetase (PRPPS), EC 2.7.6.1
   ATP + alpha-D-Ribose 5-phosphate <-> AMP + proton + 5-Phospho-alpha-D-ribose 1-diphosphate  (cytoplasm)
   Genes: ERR1022397.contigs.RAST.CDS.466
   MetaNetX MNXR103215

9. Ribose-5-Phosphate Isomerase (RPI), EC 5.3.1.6
   alpha-D-Ribose 5-phosphate <-> D-ribulose 5-phosphate(2-)  (cytoplasm)
   Genes: ERR1022397.contigs.RAST.CDS.626
   MetaNetX MNXR104084

10. Ribulose 5-Phosphate 3-Epimerase (RPE), EC 5.1.3.1
   D-ribulose 5-phosphate(2-) <-> D-xylulose 5-phosphate(2-)  (cytoplasm)
   Genes: ERR1022397.contigs.RAST.CDS.176
   KEGG R01529; MetaNetX MNXR104083

11. D-Ribulokinase (RBK_D), EC 2.7.1.47
   ATP + D-ribulose -> ADP + proton + D-ribulose 5-phosphate(2-)  (cytoplasm)
   Genes: ERR1022397.contigs.RAST.CDS.623 or ERR1022397.contigs.RAST.CDS.1702

12. L-ribulokinase (L-ribulose) (RBK_L1), EC 2.7.1.16
   ATP + L-Ribulose -> ADP + proton + L-Ribulose 5-phosphate  (cytoplasm)
   Genes: ERR1022397.contigs.RAST.CDS.623 or ERR1022397.contigs.RAST.CDS.1702
   MetaNetX MNXR5448

13. Xylulokinase (XYLK), EC 2.7.1.17
   ATP + D-xylulose -> ADP + proton + D-xylulose 5-phosphate(2-)  (cytoplasm)
   Genes: ERR1022397.contigs.RAST.CDS.414
   KEGG R01639; MetaNetX MNXR105255

Genes: ERR1022397.contigs.RAST.CDS.2471, ERR1022397.contigs.RAST.CDS.2187, ERR1022397.contigs.RAST.CDS.1934, ERR1022397.contigs.RAST.CDS.1025, ERR1022397.contigs.RAST.CDS.1266, ERR1022397.contigs.RAST.CDS.466, ERR1022397.contigs.RAST.CDS.623, ERR1022397.contigs.RAST.CDS.1702, ERR1022397.contigs.RAST.CDS.176, ERR1022397.contigs.RAST.CDS.626, ERR1022397.contigs.RAST.CDS.625, ERR1022397.contigs.RAST.CDS.414